Pyridoxine Metabolism in Saccharomyces cerevisiae S288C
Subsystem of iMM904 (areias03/tmCOM), a genome-scale metabolic model of Saccharomyces cerevisiae S288C. It holds 9 reactions and 2 genes.

1. pyridoxine oxidase (PYDXNO), EC 1.4.3.5
   Pyridoxine + O2 ⇌ Pyridoxal + Hydrogen peroxide  (cytosol)
   Genes: PDX3

2. pyridoxal oxidase (PYDXO), EC 1.4.3.5
   Pyridoxal + Ammonium + 2 H2O + 0.5 O2 ⇌ Pyridoxamine + 2 Hydrogen peroxide  (cytosol)
   Genes: PDX3

3. pyridoxamine kinase (PYDAMK), EC 2.7.1.35
   Pyridoxamine + ATP → H + Pyridoxamine 5 phosphate + ADP  (cytosol)

4. hypothetical enyme (HYPOE), EC 3.1.3.74
   Pyridoxamine 5 phosphate + H2O → Pyridoxamine + Phosphate  (cytosol)

5. pyridoxamine 5 phosphate oxidase (PYAM5PO), EC 1.4.3.5
   Pyridoxamine 5 phosphate + H2O + O2 → Hydrogen peroxide + Pyridoxal 5 phosphate + Ammonium  (cytosol)
   Genes: PDX3

6. pyridoxine 5 phosphate oxidase (PDX5PO), EC 1.4.3.5
   Pyridoxine 5 phosphate + O2 ⇌ Hydrogen peroxide + Pyridoxal 5 phosphate  (cytosol)
   Genes: PDX3

7. pyridoxal kinase (PYDXK), EC 2.7.1.35
   Pyridoxal + ATP → H + Pyridoxal 5 phosphate + ADP  (cytosol)

8. pyridoxine kinase (PYDXNK), EC 2.7.1.35
   Pyridoxine + ATP → H + Pyridoxine 5 phosphate + ADP  (cytosol)

9. O Phospho 4 hydroxy L threonine2 oxoglutarate aminotransferase (OHPBAT), EC 2.6.1.52
   L Glutamate + 2 Oxo 3 hydroxy 4 phosphobutanoate ⇌ O Phospho 4 hydroxy L threonine + 2 Oxoglutarate  (cytosol)
   Genes: SER1